Reactions with no subsystem in Brucella abortus biovar 1 (strain 9-941) (part 5 of 5)
Subsystem of Path2Models BMID000000141881, a genome-scale metabolic model of Brucella abortus biovar 1 (strain 9-941). It holds 674 reactions and 459 genes.

reaction | equation | compartment | EC | gene rule | PMID
MNXR63351_i | 2 H(+) + H2O + dioxygen + 4-Imidazolone-5-propanoate ⇌ NH4(+) + formate + 4-oxoglutaramate | intracellular | - | - | -
GTP 7,8-8,9-dihydrolase | H2O + GTP ⇌ H(+) + formate + 7,8-dihydroneopterin 3'-triphosphate(4-) | intracellular | 3.5.4.16 | MetaCyc_GJC2_1100_MONOMER | -
glycinamide ribonucleotide transformylase | H(+) + N(2)-formyl-N(1)-(5-phospho-D-ribosyl)glycinamide(2-) + ADP + phosphate ⇌ ATP + formate + N(1)-(5-phospho-D-ribosyl)glycinamide(1-) | intracellular | 2.1.2.- | - | -
Formyl-L-methionyl peptide amidohydrolase | H2O + formyl-L-methionyl peptide ⇌ H(+) + formate + methionyl peptide | intracellular | 3.5.1.88 | MetaCyc_GJC2_2985_MONOMER or MetaCyc_GJC2_3194_MONOMER | -
MNXR22864_i | H2O + formyl-isoglutamine ⇌ formate + L-isoglutamine | intracellular | - | - | -
MNXR57577_i | 3 H(+) + 5'-deoxyadenosine + formate + L-methionine zwitterion + 4-amino-2-methyl-5-phosphonatomethylpyrimidine(2-) + carbon monoxide ⇌ S-adenosyl-L-methionine + 5-amino-1-(5-phosphonato-D-ribosyl)imidazol-3-ium | intracellular | 4.1.99.17 | - | -
S-adenosyl-L-methionine:tRNA 5-methylaminomethyl-2-thiouridine methyltransferase | H(+) + S-adenosyl-L-homocysteine + tRNA containing 5-methylaminomethyl-2-thiouridylate ⇌ S-adenosyl-L-methionine + a tRNA containing 5-aminomethyl-2-thiouridine | intracellular | 2.1.1.61 | MetaCyc_GJC2_1609_MONOMER | -
MNXR24220_i | 7 H(+) + nitrite + 6 a reduced cytochrome c552 ⇌ 6 an oxidized cytochrome c552 + NH4(+) + 2 H2O | intracellular | 1.7.2.2 | - | -
MNXR24226_i | H(+) + NH4(+) ⇌ NH4(+) | intracellular | - | - | -
RXN-14033 | alpha-aminobutyric acid + H2O ⇌ 2-oxobutanoate + NH4(+) + 2 H(+) | intracellular | - | MetaCyc_GJC2_1989_MONOMER | -
MNXR37222_i | 4 H(+) + H2O + 4 porphobilinogen(1-) ⇌ 4 H(+) + 4 NH4(+) + hydroxymethylbilane | intracellular | 2.5.1.61 | MetaCyc_GJC2_1911_MONOMER | -
MNXR32575_i | H2O + uroporphyrinogen III(8-) ⇌ hydroxymethylbilane | intracellular | 4.2.1.75 | MetaCyc_GJC2_1910_MONOMER | -
MNXR26753_i | 2 plastoquinol-9 + dioxygen ⇌ 2 plastoquinone-9 + 2 H2O + 4 hnu | intracellular | 1.10.3.9 | - | -
Plastoquinol:oxidized-plastocyanin oxidoreductase | 2 H(+) + plastoquinol-9 + 2 an oxidized plastocyanin ⇌ 4 H(+) + plastoquinone-9 + 2 a reduced plastocyanin | intracellular | 1.10.9.1, 1.10.99.1 | - | -
plastocyanin:ferredoxin oxidoreductase (light-dependent) | reduced ferredoxin + an oxidized plastocyanin ⇌ oxidized ferredoxin + hnu + a reduced plastocyanin | intracellular | 1.97.1.12 | - | -
R09996 | dioxygen + dinitrogen ⇌ 2 nitric oxide | intracellular | - | - | -
MNXR62024_i | H(+) + isobutyryl-CoA + FAD ⇌ H(+) + FADH2 + methylacrylyl-CoA | intracellular | 1.3.8.- | MetaCyc_GJC2_2992_MONOMER | -
MNXR62029_i | H2O + methylacrylyl-CoA ⇌ 3-hydroxy-2-methylpropanoyl-CoA(4-) | intracellular | 4.2.1.17 | MetaCyc_GJC2_2071_MONOMER or MetaCyc_GJC2_3249_MONOMER or MetaCyc_GJC2_16_MONOMER or MetaCyc_GJC2_440_MONOMER or MetaCyc_GJC2_784_MONOMER or MetaCyc_GJC2_2207_MONOMER | -
3-Hydroxy-2-methylpropanoyl-CoA hydrolase | H(+) + CoA + 3-hydroxy-2-isobutyrate ⇌ 3-hydroxy-2-methylpropanoyl-CoA(4-) + H2O | intracellular | 3.1.2.4 | MetaCyc_GJC2_784_MONOMER | -
2'-Deoxyribonucleoside diphosphate:oxidized-thioredoxin 2'-oxidoreductase | thioredoxin + ribonucleoside diphosphate ⇌ thioredoxin disulfide + H2O + 2'-deoxyribonucleoside diphosphate | intracellular | 1.17.4.1 | MetaCyc_GJC2_3082_MONOMER or MetaCyc_GJC2_3083_MONOMER or MetaCyc_GJC2_1067_MONOMER | -
MNXR64198_i | thioredoxin ⇌ thioredoxin disulfide + 2 e(-) | intracellular | - | - | -
MNXR61747_i | L-proline + a peptide ⇌ a L-prolyl peptide + H2O | intracellular | 3.4.11.5 | MetaCyc_GJC2_346_MONOMER | -
MNXR63863_i | a peptide ⇌ a cleaved lipoprotein signal peptide + H2O | intracellular | 3.4.21.- | MetaCyc_GJC2_152_MONOMER | -
MNXR61806_i | H2O + peptidoglycan ⇌ N-acetylmuramate + a peptide | intracellular | 3.4.24.32, 3.5.1.28 | MetaCyc_GJC2_938_MONOMER or MetaCyc_GJC2_1469_MONOMER | -
MNXR61745_i | H2O + a protein with N-terminal D-amino acid ⇌ a peptide + a D-amino acid | intracellular | 3.4.11.19 | MetaCyc_GJC2_2910_MONOMER or MetaCyc_GJC2_2495_MONOMER | -
L-Leucyl-tRNA:protein leucyltransferase | Leu-tRNA(Leu) + protein polypeptide chain ⇌ L-leucyl-protein + polynucleotide | intracellular | 2.3.2.6 | MetaCyc_GJC2_929_MONOMER | -
MNXR63853_i | polynucleotide ⇌ tRNA containing 5,6-dihydrouridine | intracellular | - | MetaCyc_GJC2_887_MONOMER | -
MNXR61873_i | H2O + N-substituted aminoacyl-tRNA ⇌ an N-substituted amino acid + polynucleotide | intracellular | 3.1.1.29 | MetaCyc_GJC2_1556_MONOMER | -
MNXR61518_i | a dolichyl β-D-mannosyl phosphate + protein polypeptide chain ⇌ a dolichyl phosphate + an O-D-mannosyl-protein | intracellular | 2.4.1.109 | MetaCyc_GJC2_2344_MONOMER | -
MNXR61880_i | protein polypeptide chain + Arg-tRNA(Arg) ⇌ tRNA(Arg) + a [protein]-L-arginine | intracellular | 2.3.2.8 | MetaCyc_GJC2_781_MONOMER | -
Phosphoprotein phosphohydrolase | H2O + a phosphoprotein ⇌ protein polypeptide chain + phosphate | intracellular | 3.1.3.16 | MetaCyc_GJC2_282_MONOMER | -
ATP:protein phosphotransferase | ATP + protein polypeptide chain ⇌ a phosphoprotein + ADP | intracellular | 2.7.1.13, 2.7.11.1, 2.7.11.10, 2.7.11.11, 2.7.11.12, 2.7.11.13, 2.7.11.17, 2.7.11.21, 2.7.11.22, 2.7.11.24, 2.7.11.25, 2.7.11.30, 2.7.11.8, 2.7.11.9, 2.7.12.1, 2.7.12.2 | MetaCyc_GJC2_1437_MONOMER | -
MNXR21031_i | (5-hydroxyindol-3-yl)acetaldehyde + L-cysteine zwitterion ⇌ 5-hydroxyindole thiazolidine carboxylate + H2O | intracellular | - | - | -
MNXR23192_i | H(+) + HSO(3)(-) ⇌ HSO(3)(-) | intracellular | - | - | -
2-Acetolactate pyruvate-lyase (carboxylating) | pyruvate + 2-Hydroxyethyl-ThPP ⇌ H(+) + 2-acetyllactate + Thiamine diphosphate | intracellular | 2.2.1.6 | BruAb1_1384 or BruAb1_1385 or BruAb2_0288 | -
MNXR22557_i | pyruvate + hydroxylamine ⇌ H2O + pyruvate oxime | intracellular | - | - | -
MNXR61631_i | 3-oxoadipate + succinyl-CoA ⇌ 3-oxoadipyl-CoA(5-) + succinate(2-) | intracellular | 2.8.3.6 | MetaCyc_GJC2_2800_MONOMER or MetaCyc_GJC2_2801_MONOMER | -
MNXR62144_i | succinate(2-) + 4-methyl-3-oxoadipyl-CoA ⇌ 4-methyl-3-oxoadipate + succinyl-CoA | intracellular | 2.8.3.6 | MetaCyc_GJC2_2800_MONOMER or MetaCyc_GJC2_2801_MONOMER | -
MNXR61980_i | CoA + O-succinyl-L-homoserinate(1-) ⇌ L-homoserine zwitterion + succinyl-CoA | intracellular | 2.3.1.46 | MetaCyc_GJC2_2954_MONOMER | -
MNXR22800_i | 2 a biotinylated [BCCP monomer] ⇌ a biotinylated [BCCP dimer] | intracellular | - | - | -
UDP-N-acetylmuramoyl-L-alanyl-D-glutamyl-6-carboxy-L-lysyl-D-alanyl-D-alanine carboxypeptidase | D-alanine zwitterion + UDP-N-acetylmuramoyl-L-alanyl-D-glutamyl-meso-2,6-diaminoheptanedioate-D-alanine(4-) ⇌ UDP-N-acetylmuramoyl-L-alanyl-D-glutamyl-6-carboxy-L-lysyl-D-alanyl-D-alanine + H2O | intracellular | 3.4.17.8 | MetaCyc_GJC2_1016_MONOMER or MetaCyc_GJC2_1097_MONOMER or MetaCyc_GJC2_1200_MONOMER or MetaCyc_GJC2_2060_MONOMER | -
MNXR62269_i | UDP-N-acetylmuramoyl-L-alanyl-D-glutamyl-6-carboxy-L-lysyl-D-alanyl-D-alanine + trans,octacis-decaprenyl phosphate ⇌ N-acetylmuramoyl-pentapeptide-diphospho-decaprenol + UMP(2-) | intracellular | 2.7.8.- | MetaCyc_GJC2_1459_MONOMER | -
MNXR62270_i | H(+) + N-acetylglucosamine--N-acetylmuramyl-(pentapeptide) pyrophosphoryl-decaprenol + UDP ⇌ N-acetylmuramoyl-pentapeptide-diphospho-decaprenol + UDP-N-acetyl-alpha-D-glucosamine(2-) | intracellular | 2.4.1.227 | MetaCyc_GJC2_1456_MONOMER | -
MNXR62354_i | H(+) + N-acetylmuramoyl-L-alanyl-D-glutamyl-L-lysyl-D-alanine-diphosphoundecaprenyl-N-acetylglucosamine + UDP ⇌ N-acetylmuramoyl-L-alanyl-γ-D-glutamyl-L-lysyl- D-alanyl-diphosphoundecaprenol + UDP-N-acetyl-alpha-D-glucosamine(2-) | intracellular | 2.4.1.227 | MetaCyc_GJC2_1456_MONOMER | -
MNXR37391_i | ditrans,octacis-undecaprenyl phosphate + UDP-N-acetylmuramoyl-L-alanyl-γ-D-glutamyl-L-lysyl-D-alanine ⇌ N-acetylmuramoyl-L-alanyl-γ-D-glutamyl-L-lysyl- D-alanyl-diphosphoundecaprenol + UMP(2-) | intracellular | 2.7.8.13 | MetaCyc_GJC2_1459_MONOMER | -
MNXR36198_i | UDP-N-acetylmuramoyl-L-alanyl-gamma-D-glutamyl-L-lysyl-D-alanyl-D-alanine(3-) + ditrans,octacis-undecaprenyl phosphate ⇌ undecaprenyldiphosphonato-N-acetylmuramoyl-L-alanyl-D-gamma-glutamyl-L-lysyl-D-alanyl-D-alanine + UMP(2-) | intracellular | 2.7.8.13 | MetaCyc_GJC2_1459_MONOMER | -
MNXR62348_i | a peptidoglycan dimer (meso-diaminopimelate containing) + 2 H2O ⇌ a peptidoglycan with D,D cross-links (meso-diaminopimelate containing) + 2 D-alanine zwitterion + Undecaprenyl diphosphate | intracellular | 3.4.16.4 | MetaCyc_GJC2_1016_MONOMER or MetaCyc_GJC2_1097_MONOMER or MetaCyc_GJC2_1200_MONOMER or MetaCyc_GJC2_2060_MONOMER | -
MNXR62358_i | H(+) + a peptidoglycan with D,D cross-link (E. faecium) + 4 D-alanine zwitterion + Undecaprenyl diphosphate ⇌ 2 a peptidoglycan dimer (E. faeciums) + 3 H2O | intracellular | 3.4.16.4 | MetaCyc_GJC2_1016_MONOMER or MetaCyc_GJC2_1097_MONOMER or MetaCyc_GJC2_1200_MONOMER or MetaCyc_GJC2_2060_MONOMER | -
MNXR62278_i | H(+) + a peptidoglycan with D,D cross-link (S. aureus) + 4 D-alanine zwitterion + Undecaprenyl diphosphate ⇌ 2 a peptidoglycan dimer (S. aureus) + 3 H2O | intracellular | 3.4.16.4 | MetaCyc_GJC2_1016_MONOMER or MetaCyc_GJC2_1097_MONOMER or MetaCyc_GJC2_1200_MONOMER or MetaCyc_GJC2_2060_MONOMER | -
MNXR35070_i | D-alanine zwitterion + UDP-N-acetylmuramoyl-L-alanyl-γ-D-glutamyl-L-lysyl-D-alanine ⇌ UDP-N-acetylmuramoyl-L-alanyl-gamma-D-glutamyl-L-lysyl-D-alanyl-D-alanine(3-) + H2O | intracellular | 3.4.17.14 | MetaCyc_GJC2_1016_MONOMER or MetaCyc_GJC2_1097_MONOMER or MetaCyc_GJC2_1200_MONOMER or MetaCyc_GJC2_2060_MONOMER | -
MNXR19851_i | D-alanine zwitterion + a N-acetylglucosamine--N-acetylmuramyl-(tetrapeptide) pyrophosphoryl-undecaprenol ⇌ a lipid II + H2O | intracellular | 3.4.16.4 | MetaCyc_GJC2_1016_MONOMER or MetaCyc_GJC2_1097_MONOMER or MetaCyc_GJC2_1200_MONOMER or MetaCyc_GJC2_2060_MONOMER | -
MNXR21182_i | 4 H2O + 2 a peptidoglycan dimer (mycobacteria) ⇌ H(+) + a peptidoglycan with D,D cross-links (mycobacteria) + 4 D-alanine zwitterion + ω, mono-trans,octa-cis-decaprenyl diphosphate | intracellular | - | MetaCyc_GJC2_115_MONOMER | -
MNXR21372_i | H(+) + ω, mono-trans,octa-cis-decaprenyl diphosphate + a peptidoglycan dimer (mycobacteria) ⇌ 2 N-acetylglucosamine--N-acetylmuramyl-(pentapeptide) pyrophosphoryl-decaprenol | intracellular | 2.4.1.- | MetaCyc_GJC2_115_MONOMER | -
MNXR21181_i | 4 H2O + 2 a peptidoglycan dimer (mycobacteria) ⇌ H(+) + a peptidoglycan with L,D cross-links (mycobacteria) + 4 D-alanine zwitterion + ω, mono-trans,octa-cis-decaprenyl diphosphate | intracellular | - | - | -
MNXR63920_i | H(+) + a peptidoglycan dimer (meso-diaminopimelate containing) + Undecaprenyl diphosphate ⇌ 2 N-acetylmuramoyl-L-alanyl-D-glutamyl-meso-2,6-diaminopimelyl-D-alanyl-D-alanine-diphosphoundecaprenyl-N-acetylglucosamine | intracellular | 2.4.1.129 | MetaCyc_GJC2_1799_MONOMER | -
MNXR61525_i | undecaprenyldiphosphonato-N-acetyl-(N-acetylglucosaminyl)muramoyl-L-alanyl-gamma-D-glutamyl-L-lysyl-D-alanyl-D-alanine + peptidoglycan ⇌ peptidoglycan + Undecaprenyl diphosphate | intracellular | 2.4.1.129 | - | -
MNXR1047_i | 2 H2O + acetaldehyde ⇌ hydrogen peroxide + ethanol | intracellular | 1.11.1.6 | MetaCyc_GJC2_3044_MONOMER | -
MNXR23435_i | ethanol + phosphate ⇌ ethyl phosphate(2-) + H2O | intracellular | 3.1.3.1 | MetaCyc_GJC2_1227_MONOMER | -
methanol:hydrogen-peroxide oxidoreductase | 2 H2O + formaldehyde ⇌ methanol + hydrogen peroxide | intracellular | 1.11.1.21, 1.11.1.6, 1.11.1.7 | BruAb2_0827 | -
R09093 | (6R)-5,10-methylenetetrahydrofolate + H2O ⇌ formaldehyde + (6S)-5,6,7,8-tetrahydrofolate | intracellular | - | - | -
MNXR62026_i | (6S)-5,6,7,8-tetrahydrofolate + N-formylmethionyl-tRNA(fMet) ⇌ 10-formyltetrahydrofolate(2-) + L-methionyl-tRNA(fMet) | intracellular | 2.1.2.9 | MetaCyc_GJC2_3193_MONOMER | -
MNXR22911_i | H2O + a trans-2-enoyl-CoA ⇌ a (3R)-3-hydroxyacyl-CoA | intracellular | 4.2.1.119 | MetaCyc_GJC2_2071_MONOMER | -
MNXR22956_i | a cis-2-enoyl-CoA + H2O ⇌ a (3R)-3-hydroxyacyl-CoA | intracellular | 4.2.1.17 | MetaCyc_GJC2_2071_MONOMER or MetaCyc_GJC2_3249_MONOMER or MetaCyc_GJC2_16_MONOMER or MetaCyc_GJC2_440_MONOMER or MetaCyc_GJC2_784_MONOMER or MetaCyc_GJC2_2207_MONOMER | -
MNXR20332_i | a cis-3-enoyl-CoA ⇌ a trans-2-enoyl-CoA | intracellular | 5.3.3.8 | MetaCyc_GJC2_2651_MONOMER | -
RXN-13772 | L-glucono-1,5-lactone: C6H10O6 + H2O ⇌ L-gluconate: C6H11O7 + H(+) | intracellular | - | - | -
MNXR61965_i | keto-D-fructuronate ⇌ D-glucuronate | intracellular | 5.3.1.12 | - | -
citrate hydroxymutase | isocitrate(3-) ⇌ citrate | intracellular | 4.2.1.3 | BruAb1_0090 | -
3-isopropylmalate dehydratase | (2S)-2-isopropylmalate(2-) ⇌ (2R,3S)-3-isopropylmalate(2-) | intracellular | 4.2.1.33 | BruAb1_1882 or BruAb2_0349 or MetaCyc_GJC2_2559_MONOMER or MetaCyc_GJC2_1929_MONOMER | -
MNXR63871_i | ADP + single-stranded DNA + phosphate ⇌ a supercoiled duplex DNA + ATP | intracellular | - | MetaCyc_GJC2_2858_MONOMER or MetaCyc_GJC2_478_MONOMER or MetaCyc_GJC2_2128_MONOMER | -
MNXR24544_i | a (R)-3-hydroxylignoceroyl-[acp] ⇌ a trans-tetracos-2-enoyl-[acp] + H2O | intracellular | 2.3.1.- | - | -
MNXR24494_i | a (R)-3-hydroxyarachidoyl-[acp] ⇌ a trans-eicos-2-enoyl-[acp] + H2O | intracellular | 2.3.1.- | - | -
1,2-diacyl-sn-glycerol-3-diphosphate phosphohydrolase | H2O + 1,2-diacyl-sn-glycerol 3-diphosphate ⇌ H(+) + a 1,2-diacylglycerol-3-phosphate + phosphate | intracellular | 3.1.3.81 | MetaCyc_GJC2_2338_MONOMER or MetaCyc_GJC2_766_MONOMER | -
ATP:erythritol 4-phosphotransferase | H(+) + D-erythritol 4-phosphate(2-) + ADP ⇌ ATP + erythritol | intracellular | 2.7.1.27 | MetaCyc_GJC2_2578_MONOMER | -
MNXR24206_i | an insertion sequence element IS30 ⇌ an insertion sequence IS30 with integrated transposon | intracellular | 2.7.7.- | MetaCyc_GJC2_543_MONOMER or MetaCyc_GJC2_755_MONOMER | -
MNXR62102_i | ATP + cob(I)yrinate a,c-diamide ⇌ adenosylcob(III)yrinate a,c-diamide + triphosphate(4-) | intracellular | 2.5.1.17 | MetaCyc_GJC2_1999_MONOMER or MetaCyc_GJC2_1333_MONOMER | -
MNXR22554_i | H(+) + urea + L-canaline ⇌ L-canavanine + H2O | intracellular | 3.5.3.1 | MetaCyc_GJC2_2542_MONOMER or MetaCyc_GJC2_1981_MONOMER | -
MNXR49336_i | peptidylproline (ω = 180) ⇌ peptidylproline (ω = 0) | intracellular | 5.2.1.8 | MetaCyc_GJC2_3104_MONOMER or MetaCyc_GJC2_710_MONOMER or MetaCyc_GJC2_1121_MONOMER or MetaCyc_GJC2_1122_MONOMER or MetaCyc_GJC2_1167_MONOMER or MetaCyc_GJC2_1966_MONOMER | -
MNXR61477_i | H2O + an (S)-2-haloacid ⇌ (R)-2-hydroxyacid + halide | intracellular | 3.8.1.10, 3.8.1.2 | MetaCyc_GJC2_593_MONOMER | -
MNXR5372_i | H(+) + D-xylulose 5-phosphate(2-) + ADP ⇌ ATP + D-xylulose | intracellular | 2.7.1.17 | MetaCyc_GJC2_576_MONOMER | -
MNXR32942_i | aldehydo-D-xylose ⇌ D-xylulose | intracellular | 5.3.1.5 | MetaCyc_GJC2_575_MONOMER | -
MNXR24216_i | 3-methyladenine + a DNA containing a purinic site ⇌ a DNA with alkylated adenine + H2O | intracellular | 3.2.2.20 | MetaCyc_GJC2_2389_MONOMER | -
MNXR19906_i | cleaved repressor LexA ⇌ repressor LexA | intracellular | 3.4.21.88 | MetaCyc_GJC2_1172_MONOMER | -
MNXR63918_i | H2O + 3-trans,5-cis-tetradecadienoyl-CoA ⇌ H(+) + CoA + 3-trans,5-cis-tetradecadienoate | intracellular | 3.1.2.- | MetaCyc_GJC2_1921_MONOMER | -
Spermidine:putrescine 4-aminobutyltransferase (propane-1,3-diamine-forming) | putrescine + spermidine(3+) ⇌ sym-homospermidinium(3+) + propane-1,3-diamine | intracellular | 2.5.1.44, 2.5.1.45 | MetaCyc_GJC2_2287_MONOMER | -
MNXR19964_i | N(6)-acetyl-L-lysine zwitterion + a deacetylated histone ⇌ an acetylated histone | intracellular | 3.5.1.98 | MetaCyc_GJC2_458_MONOMER | -
MNXR37313_i | beta-D-glucose 1-phosphate(2-) ⇌ alpha-D-glucose 1-phosphate(2-) | intracellular | - | - | -
D-Glucose-1-phosphate phosphohydrolase | H2O + alpha-D-glucose 1-phosphate(2-) ⇌ D-glucopyranose + phosphate | intracellular | 3.1.3.10 | - | -
MNXR61962_i | D-glucopyranose ⇌ keto-D-fructose | intracellular | 5.3.1.5 | MetaCyc_GJC2_575_MONOMER | -
MNXR37417_i | H(+) + ADP + beta-D-fructofuranose 6-phosphate(2-) ⇌ keto-D-fructose + ATP | intracellular | 2.7.1.4 | MetaCyc_GJC2_113_MONOMER | -
MNXR24217_i | a peptidoglycan polymer ⇌ a peptidoglycan polymer with GlcNAc end + a peptidoglycan polymer with 1,6-anhydromuropeptide end | intracellular | 3.2.1.- | MetaCyc_GJC2_1847_MONOMER | -
MNXR61953_i | H(+) + D-galactonate ⇌ D-glucono-1,4-lactone + H2O | intracellular | 3.1.1.25 | - | -
MNXR20567_i | H(+) + N-acetyl-D-glucosamine 6-phosphate + ADP ⇌ N-acetyl-beta-D-glucosamine + ATP | intracellular | 2.7.1.59 | - | -
MNXR2316_i | (6R)-5,10-methenyltetrahydrofolate + ADP + phosphate ⇌ (6S)-5-formyltetrahydrofolate(2-) + ATP | intracellular | 6.3.3.2 | MetaCyc_GJC2_1748_MONOMER | -
MNXR9193_i | a tRNA pseudouridine32 ⇌ a tRNA uridine32 | intracellular | 5.4.99.28 | MetaCyc_GJC2_1678_MONOMER | -
MNXR9197_i | a 23S rRNA pseudouridine2457 ⇌ a 23S rRNA uridine2457 | intracellular | 5.4.99.20 | MetaCyc_GJC2_1678_MONOMER | -
MNXR9199_i | a pseudouridine2605 in 23S rRNA ⇌ a 23S rRNA uridine2605 | intracellular | 5.4.99.22 | MetaCyc_GJC2_1678_MONOMER | -
MNXR21745_i | a 23S rRNA pseudouridine955/2504/2580 ⇌ a 23S rRNA uridine955/2504/2580 | intracellular | 5.4.99.24 | MetaCyc_GJC2_1024_MONOMER or MetaCyc_GJC2_1678_MONOMER | -
MNXR9198_i | a 23S rRNA pseudouridine2604 ⇌ a uridine2604 in 23S rRNA | intracellular | 5.4.99.21 | MetaCyc_GJC2_1678_MONOMER | -
MNXR21744_i | a 23S rRNA pseudouridine1911/1915/1917 ⇌ a 23S rRNA uridine1911/1915/1917 | intracellular | 5.4.99.23 | MetaCyc_GJC2_1678_MONOMER | -
Adenosine 3',5'-bisphosphate 3'-phosphohydrolase | H2O + adenosine 3',5'-bisphosphate ⇌ AMP + phosphate | intracellular | 3.1.3.7 | MetaCyc_GJC2_192_MONOMER | -
MNXR20028_i | a 3'-terminal unsaturated sugar + a 5'-phosphopolynucleotide ⇌ a DNA containing abasic site | intracellular | 4.2.99.18 | MetaCyc_GJC2_164_MONOMER | -
MNXR61737_i | a DNA containing pyrimidine dimer + H2O ⇌ a DNA containing abasic site | intracellular | 3.2.2.17 | MetaCyc_GJC2_2817_MONOMER | -
MNXR21330_i | H2O + 4-coumaroyl-CoA ⇌ 3-(4-hydroxyphenyl)-3-hydroxy-propionyl-CoA | intracellular | 4.2.1.17 | MetaCyc_GJC2_2071_MONOMER or MetaCyc_GJC2_3249_MONOMER or MetaCyc_GJC2_16_MONOMER or MetaCyc_GJC2_440_MONOMER or MetaCyc_GJC2_784_MONOMER or MetaCyc_GJC2_2207_MONOMER | -
MNXR24139_i | an AP(apurinic or apyrimidinic) site created by glycosylic bond cleavage ⇌ a damaged DNA (purine or pyrimidine) | intracellular | 3.2.2.23 | MetaCyc_GJC2_2206_MONOMER | -
MNXR63873_i | single-stranded DNA ⇌ a short RNA Segment | intracellular | 2.7.7.- | MetaCyc_GJC2_1506_MONOMER | -
MNXR4586_i | H(+) + D-ribulose 5-phosphate(2-) + ADP ⇌ ATP + D-ribulose | intracellular | 2.7.1.16, 2.7.1.47 | MetaCyc_GJC2_3129_MONOMER | -
aryl-sulfate sulfohydrolase | H(+) + phenol + sulfate ⇌ aryl sulfate + H2O | intracellular | 3.1.6.1 | MetaCyc_GJC2_3350_MONOMER | -
MNXR24228_i | GlcNAc-1,6-anhMurNAc-L-Ala-γ-D-Glu-DAP-D-Ala + H2O ⇌ N-acetyl-β-D-glucosamine(anhydrous)-N-acetylmuramate + L-alanyl-gamma-D-glutamyl-meso-diaminopimelate-D-alanine | intracellular | 3.5.1.28 | MetaCyc_GJC2_938_MONOMER or MetaCyc_GJC2_1469_MONOMER | -
MNXR56429_i | H(+) + serine zwitterion + phosphate ⇌ H(+) + O-phosphonatooxyserine(2-) + H2O | intracellular | 3.1.3.3 | MetaCyc_GJC2_1417_MONOMER | -
RXN-13908 | 10-formyltetrahydrofolate-4a-carbinolamine: C20H21N7O8 ⇌ q-10-formyldihydrofolate: C20H19N7O7 + H2O | intracellular | - | MetaCyc_GJC2_81_MONOMER | -
RXN-14006 | S-methyl-5-thio-D-ribulose 1-phosphate(2-) ⇌ 1-methylthio-xylulose 5-phosphate: C6H11O7PS | intracellular | - | - | -
MNXR62778_i | H(+) + H2O + N-methylmyosmine ⇌ H(+) + pseudooxynicotine | intracellular | - | - | -
MNXR9339_i | H2O + adenosylcobalamin 5'-phosphate ⇌ adenosylcobalamin + phosphate | intracellular | 3.1.3.73 | MetaCyc_GJC2_1323_MONOMER | -
MNXR20792_i | (S)-4,5-dihydroxypentane-2,3-dione ⇌ (2S,4S)-2-methyl-2,4-dihydroxydihydrofuran-3-one | intracellular | - | - | -
MNXR20794_i | H2O + (2S,4S)-2-methyl-2,4-dihydroxydihydrofuran-3-one ⇌ (2S,4S)-2-methyl-2,3,3,4-tetrahydroxytetrahydrofuran | intracellular | - | - | -
MNXR63617_i | L-xylo-hexos-2-ulose ⇌ L-sorbosone 1,4-lactone | intracellular | - | - | -
MNXR62124_i | (S)-4,5-dihydroxypentane-2,3-dione ⇌ (2R,4S)-2-methyl-2,4-dihydroxydihydrofuran-3-one | intracellular | - | - | -
MNXR62125_i | H2O + (2R,4S)-2-methyl-2,4-dihydroxydihydrofuran-3-one ⇌ (2R,4S)-2-methyltetrahydrofuran-2,3,3,4-tetrol | intracellular | - | - | -
MNXR63002_i | 2-Hydroxy-2,4-pentadienoate ⇌ (3Z)-2-oxopent-3-enoate | intracellular | - | - | -
MNXR63616_i | L-xylo-hexos-2-ulose ⇌ L-sorbosone 2,6-lactone | intracellular | - | - | -
MNXR48354_i | a tRNA pseudouridine38-40 ⇌ a tRNA uridine38-40 | intracellular | 5.4.99.12 | MetaCyc_GJC2_2190_MONOMER or MetaCyc_GJC2_3192_MONOMER | -
MNXR24194_i | a DNA segment ⇌ a DNA segment in reverse orientation | intracellular | 5.99.1.- | MetaCyc_GJC2_1229_MONOMER | -
MNXR20038_i | a protein with correct disulfide bonds ⇌ a protein with incorrect disulfide bonds | intracellular | 5.3.4.1 | MetaCyc_GJC2_3119_MONOMER | -
MNXR61838_i | ATP + double-stranded DNA ⇌ a negatively supercoiled DNA + ADP + phosphate | intracellular | 5.99.1.3 | MetaCyc_GJC2_123_MONOMER or MetaCyc_GJC2_1125_MONOMER | -
MNXR20040_i | a negatively supercoiled DNA ⇌ a relaxed DNA | intracellular | 5.99.1.2 | MetaCyc_GJC2_2847_MONOMER or MetaCyc_GJC2_780_MONOMER or MetaCyc_GJC2_2834_MONOMER | -
MNXR62032_i | (S)-methylmalonyl-CoA ⇌ (R)-methylmalonyl-CoA | intracellular | 5.1.99.1 | MetaCyc_GJC2_844_MONOMER | -
MNXR62226_i | glycolaldehyde + 2-amino-6-(hydroxymethyl)-7,8-dihydropteridin-4-ol ⇌ 7,8-dihydromonapterin | intracellular | 4.1.2.25 | MetaCyc_GJC2_1054_MONOMER | -
ATP:1,6-anhydro-N-acetylmuramate 6-phosphotransferase | H2O + 1,6-anhydro-N-acetyl-beta-muramate + ATP ⇌ H(+) + N-acetyl-beta-muramate 6-phosphate + ADP | intracellular | 2.7.1.170 | MetaCyc_GJC2_950_MONOMER | -
(S)-4-Hydroxymandelate racemase | (S)-4-hydroxymandelate ⇌ (R)-4-hydroxymandelate | intracellular | 5.1.2.2 | MetaCyc_GJC2_237_MONOMER or MetaCyc_GJC2_243_MONOMER or MetaCyc_GJC2_1042_MONOMER | -
MNXR49662_i | cellodextrin ⇌ cellulose + H2O | intracellular | 3.2.1.4 | MetaCyc_GJC2_2891_MONOMER | -
MNXR11325_i | H(+) + GMP(3-) + adenosylcobalamin 5'-phosphate ⇌ adenosylcobinamide-GDP + alpha-ribazole 5'-phosphate(2-) | intracellular | 2.7.8.26 | MetaCyc_GJC2_890_MONOMER | -
MNXR63919_i | 3-trans,5-cis-tetradecadienoyl-CoA ⇌ 2-trans,5-cis-tetradecadienoyl-CoA | intracellular | - | - | -
MNXR24269_i | H2O + 2-trans,5-cis-tetradecadienoyl-CoA ⇌ 3-hydroxy-5-cis-tetradecenoyl-CoA | intracellular | - | MetaCyc_GJC2_2071_MONOMER | -
MNXR19655_i | DNA combined with exogenous DNA to form a recombinational junction ⇌ resolution of recombinational junction formation of two intact strands | intracellular | 3.1.22.4 | MetaCyc_GJC2_1727_MONOMER or MetaCyc_GJC2_1729_MONOMER | -
MNXR20037_i | a cis-Δ3-decenoyl-[acp] ⇌ a trans-Δ2-decenoyl-[acp] | intracellular | 5.3.3.14 | - | -
MNXR19561_i | H(+) + ADP + a protein-L-tyrosine phosphate ⇌ ATP + a [protein]-L-tyrosine | intracellular | 2.7.10.1, 2.7.10.2 | MetaCyc_GJC2_2779_MONOMER | -
MNXR20822_i | a (R)-3-hydroxycerotoyl-[acp] ⇌ a trans-hexacos-2-enoyl-[acp] + H2O | intracellular | 2.3.1.- | - | -
MNXR62606_i | H2O + Asn-tRNA(Asn) ⇌ 2 H(+) + L-asparagine zwitterion + tRNA(Asn) | intracellular | 3.1.1.29 | MetaCyc_GJC2_1556_MONOMER | -
MNXR10991_i | H(+) + N-carbamoylglycine ⇌ hydantoin + H2O | intracellular | 3.5.2.2 | MetaCyc_GJC2_2760_MONOMER | -
BIOMASS_REACTION | glycine + L-tyrosine zwitterion + L-aspartate(1-) + L-lysinium(1+) + L-threonine zwitterion + L-isoleucine zwitterion + L-leucine zwitterion + L-valine zwitterion + L-argininium(1+) + L-asparagine zwitterion + glutamate(1-) + L-glutamine zwitterion + L-proline + L-histidine zwitterion + L-alanine zwitterion + L-serine + L-cysteine zwitterion + L-methionine zwitterion + L-phenylalanine + L-tryptophan zwitterion + AMP + GMP(3-) + CMP + UMP(2-) + dAMP + dGMP(2-) + dCMP(2-) + dTMP + glycogen + ATP → ADP + phosphate + biomass | biomass | - | - | -
MNXR61609_i | H(+) + a purine diphosphate + adenosylcobinamide phosphate(1-) ⇌ a purine triphosphate + adenosylcobinamide | intracellular | 2.7.1.156 | MetaCyc_GJC2_1336_MONOMER | -
RXN-14063 | adenosylcobinamide + GTP ⇌ adenosylcobinamide phosphate(1-) + GDP(2-) + H(+) | intracellular | - | - | -
MNXR63988_i | H2O + dGDP + an oxidized NrdH glutaredoxin-like protein ⇌ GDP(2-) + a reduced NrdH glutaredoxin-like protein | intracellular | 1.17.4.- | - | -
MNXR62119_i | CDP + an oxidized NrdH glutaredoxin-like protein ⇌ H2O + dCDP + a reduced NrdH glutaredoxin-like protein | intracellular | 1.17.4.- | - | -
MNXR63986_i | UDP + a reduced NrdH glutaredoxin-like protein ⇌ H2O + dUDP + an oxidized NrdH glutaredoxin-like protein | intracellular | 1.17.4.- | - | -
MNXR63987_i | H2O + dADP + an oxidized NrdH glutaredoxin-like protein ⇌ ADP + a reduced NrdH glutaredoxin-like protein | intracellular | 1.17.4.- | - | -
MNXR20651_i | ATP + long chain polyphosphate ⇌ long chain polyphosphate + ADP | intracellular | 2.7.4.1 | MetaCyc_GJC2_774_MONOMER | -
RXN-13775 | D-idonate: C6H11O7 ⇌ 2-dehydro-3-deoxy-D-galactonate + H2O | intracellular | - | - | -
MNXR19827_i | polypeptide ⇌ 2 polypeptide | intracellular | 3.4.11.-, 3.4.11.2, 3.4.21.- | MetaCyc_GJC2_636_MONOMER or MetaCyc_GJC2_1234_MONOMER or MetaCyc_GJC2_1419_MONOMER | -